One subsystem of GCF_001422865 (apachecolab/GEM-Generation-Pipeline), a genome-scale metabolic model of an organism or community that the file does not name: 103 reactions and 105 genes.
The model file names no subsystems; reactions are grouped by the subsystem or pathway that their identifiers have in BiGG, VMH, KEGG or MetaCyc, so a group may be only a fragment of its pathway.

reaction | equation | compartment | EC | gene rule | PMID
4-Hydroxy-L-threonine kinase | 4-Hydroxy-L-threonine + ATP -> ADP + H+ + O-Phospho-4-hydroxy-L-threonine | cytosol | 2.7.1 | - | -
4-amino-4-deoxychorismate synthase | Chorismate + L-Glutamine -> 4-amino-4-deoxychorismate + L-Glutamate | cytosol | 2.6.1.85 | WP_056573709.1 or (WP_056573709.1 and WP_235497430.1) | -
4-aminobenzoate synthase | 4-amino-4-deoxychorismate -> 4-Aminobenzoate + H+ + Pyruvate | cytosol | 4.1.3.38 | WP_056577531.1 | -
Dihydropteroate synthase | 4-Aminobenzoate + 6-hydroxymethyl-dihydropterin pyrophosphate -> Dihydropteroate + Diphosphate | cytosol | 2.5.1.15 | WP_056573547.1 or WP_235493047.1 | -
Dihydrofolate synthase | ATP + Dihydropteroate + L-Glutamate -> ADP + 7,8-Dihydrofolate + H+ + Phosphate | cytosol | 6.3.2.12, 6.3.2.17 | WP_055965088.1 | -
Dihydrofolate reductase | 7,8-Dihydrofolate + H+ + Nicotinamide adenine dinucleotide phosphate - reduced <-> Nicotinamide adenine dinucleotide phosphate + 5,6,7,8-Tetrahydrofolate | cytosol | 1.5.1.3 | WP_056576951.1 or WP_235497368.1 | -
1-deoxy-D-xylulose 5-phosphate synthase | Glyceraldehyde 3-phosphate + H+ + Pyruvate -> CO2 + 1-deoxy-D-xylulose 5-phosphate | cytosol | 2.2.1.7 | WP_235497764.1 | -
1-deoxy-D-xylulose reductoisomerase | 1-deoxy-D-xylulose 5-phosphate + H+ + Nicotinamide adenine dinucleotide phosphate - reduced -> 2-C-methyl-D-erythritol 4-phosphate + Nicotinamide adenine dinucleotide phosphate | cytosol | 1.1.1.267 | WP_056554174.1 | -
2-C-methyl-D-erythritol 4-phosphate cytidylyltransferase | 2-C-methyl-D-erythritol 4-phosphate + CTP + H+ -> 4-(cytidine 5'-diphospho)-2-C-methyl-D-erythritol + Diphosphate | cytosol | 2.7.7.60 | WP_200914505.1 | -
4-(cytidine 5'-diphospho)-2-C-methyl-D-erythritol kinase | 4-(cytidine 5'-diphospho)-2-C-methyl-D-erythritol + ATP -> 2-phospho-4-(cytidine 5'-diphospho)-2-C-methyl-D-erythritol + ADP + H+ | cytosol | 2.7.1.148 | WP_056574451.1 | -
2-C-methyl-D-erythritol 2,4-cyclodiphosphate synthase | 2-phospho-4-(cytidine 5'-diphospho)-2-C-methyl-D-erythritol -> 2-C-methyl-D-erythritol 2,4-cyclodiphosphate + CMP | cytosol | 4.6.1.12 | WP_056573648.1 | -
Thiazole phosphate synthesis | ATP + L-Cysteine + 1-deoxy-D-xylulose 5-phosphate + L-Tyrosine -> 4-Hydroxy-benzyl alcohol + 4-Methyl-5-(2-phosphoethyl)-thiazole + L-Alanine + AMP + CO2 + H2O + H+ + Diphosphate | cytosol | - | WP_056575161.1 | -
Thiamine-phosphate diphosphorylase | 2-Methyl-4-amino-5-hydroxymethylpyrimidine diphosphate + 4-Methyl-5-(2-phosphoethyl)-thiazole + H+ -> Diphosphate + Thiamin monophosphate | cytosol | 2.5.1.3 | - | -
Thiamine-phosphate kinase | ATP + Thiamin monophosphate -> ADP + Thiamine diphosphate | cytosol | 2.7.4.16 | WP_056573211.1 or WP_056576159.1 | -
Thiamin pyrophosphatase | H2O + Thiamine diphosphate -> H+ + Phosphate + Thiamin monophosphate | cytosol | 3.6.1.-, 3.6.1.15 | WP_056574277.1 | -
Alanine transaminase | L-Alanine + Pyridoxal 5'-phosphate -> Pyridoxamine 5'-phosphate + Pyruvate | cytosol | - | - | -
Pyridoxamine 5'-phosphate oxidase | H2O + O2 + Pyridoxamine 5'-phosphate -> Hydrogen peroxide + Ammonium + Pyridoxal 5'-phosphate | cytosol | 1.4.3.5 | WP_056574745.1 | -
Pyridoxal 5-phosphate phosphatase | H2O + Pyridoxal 5'-phosphate -> Phosphate + Pyridoxal | cytosol | 3.1.3.74 | WP_055961666.1 or WP_055969122.1 | -
Pyridoxal 5-phosphate synthase | Glyceraldehyde 3-phosphate + L-Glutamine + D-Ribulose 5-phosphate <-> L-Glutamate + 3 H2O + H+ + Phosphate + Pyridoxal 5'-phosphate | cytosol | 4.3.3.6 | WP_056555068.1 and WP_235497782.1 | -
Glutamyl-tRNA synthetase | ATP + L-Glutamate + TRNA (Glu) -> AMP + L-Glutamyl-tRNA(Glu) + Diphosphate | cytosol | 6.1.1.17, 6.1.1.24 | WP_056573426.1 or WP_056576136.1 | -
Glutamyl-tRNA reductase | L-Glutamyl-tRNA(Glu) + H+ + Nicotinamide adenine dinucleotide phosphate - reduced -> L-Glutamate 1-semialdehyde + Nicotinamide adenine dinucleotide phosphate + TRNA (Glu) | cytosol | 1.2.1.70 | WP_055963966.1 | -
Glutamate-1-semialdehyde aminotransferase | L-Glutamate 1-semialdehyde <-> 5-Amino-4-oxopentanoate | cytosol | 5.4.3.8 | WP_055963977.1 | -
Porphobilinogen synthase | 2 5-Amino-4-oxopentanoate -> 2 H2O + H+ + Porphobilinogen | cytosol | 4.2.1.24 | WP_082480404.1 | -
Hydroxymethylbilane synthase | H2O + 4 Porphobilinogen -> Hydroxymethylbilane + 4 Ammonium | cytosol | 2.5.1.61, 4.3.1.8 | WP_055963969.1 | -
Uroporphyrinogen-III synthase | Hydroxymethylbilane -> H2O + Uroporphyrinogen III | cytosol | 4.2.1.75 | WP_082480258.1 or WP_235497648.1 | -
Uroporphyrinogen methyltransferase | 2 S-Adenosyl-L-methionine + Uroporphyrinogen III -> 2 S-Adenosyl-L-homocysteine + Dihydrosirohydrochlorin + H+ | cytosol | 2.1.1.107 | WP_055968325.1 or WP_235497648.1 | -
Sirohydrochlorin dehydrogenase (NAD) | Dihydrosirohydrochlorin + Nicotinamide adenine dinucleotide -> H+ + Nicotinamide adenine dinucleotide - reduced + Sirohydrochlorin | cytosol | 1.3.1.76 | WP_055968325.1 | -
Sirohydrochlorin ferrochelatase | Fe2+ + Sirohydrochlorin -> 3 H+ + Siroheme | cytosol | 4.99.1.4 | WP_055968325.1 or WP_055970569.1 | -
Uroporphyrinogen decarboxylase (uroporphyrinogen III) | 4 H+ + Uroporphyrinogen III -> 4 CO2 + Coproporphyrinogen III | cytosol | 4.1.1.37 | WP_055965939.1 | -
Coproporphyrinogen oxidase (O2 required) | Coproporphyrinogen III + 2 H+ + O2 -> 2 CO2 + 2 H2O + Protoporphyrinogen IX | cytosol | 1.3.3.3 | WP_056576092.1 | -
Protoporphyrinogen oxidase (aerobic) | 1.5 O2 + Protoporphyrinogen IX -> 3 H2O + Protoporphyrin | cytosol | 1.3.3.4 | WP_056577156.1 | -
Ferrochelatase | Fe2+ + Protoporphyrin -> 2 H+ + Protoheme | cytosol | 4.99.1.1 | WP_056554473.1 | -
Heme O synthase | Farnesyl diphosphate + H2O + Protoheme -> Heme O C49H56FeN4O5 + Diphosphate | cytosol | 2.5.1.- | WP_055968594.1 | -
FCLT2 | Iron(II) mycobactin T + Protoporphyrin -> 2 H+ + Mycobactin T + Protoheme | cytosol | - | WP_056554473.1 | -
Oxygen Independent coproporphyrinogen-III oxidase | 2 S-Adenosyl-L-methionine + Coproporphyrinogen III -> 2 CO2 + 2 5'-Deoxyadenosine + 2 L-Methionine + Protoporphyrinogen IX | cytosol | 1.3.98.3, 1.3.99.22 | WP_056576092.1 | -
5'-deoxyadenosine nuclosidase | 5'-Deoxyadenosine + H2O -> 5'-deoxyribose + Adenine | cytosol | - | - | -
Adenosyl cobinamide kinase | Adenosyl cobinamide + ATP -> Adenosyl cobinamide phosphate + ADP + H+ | cytosol | 2.7.1.156 | WP_055961195.1 | -
S-adenosylmethione:2-demthylmenaquinole methyltransferase (menaquinone 8) | 2-Demethylmenaquinol 8 + S-Adenosyl-L-methionine -> S-Adenosyl-L-homocysteine + H+ + Menaquinol 8 | cytosol | 2.1.1.163 | WP_055964025.1 | -
Aspartate 1-decarboxylase | L-Aspartate + H+ -> Beta-Alanine + CO2 | cytosol | 4.1.1.11, 4.1.1.15 | WP_055963884.1 | -
Pantothenate synthase | Beta-Alanine + ATP + (R)-Pantoate -> AMP + H+ + (R)-Pantothenate + Diphosphate | cytosol | 6.3.2.1 | WP_056573386.1 | -
Pantothenate kinase | ATP + (R)-Pantothenate -> D-4'-Phosphopantothenate + ADP + H+ | cytosol | 2.7.1.33 | WP_055963888.1 or WP_056574944.1 or WP_056575490.1 | -
L-aspartate oxidase | L-Aspartate + Fumarate -> H+ + Iminoaspartate + Succinate | cytosol | 1.5.99 | WP_056576763.1 | -
Quinolinate synthase | Dihydroxyacetone phosphate + Iminoaspartate -> 2 H2O + Phosphate + Quinolinate | cytosol | 2.5.1.72 | WP_082480773.1 | -
Nicotinate-nucleotide diphosphorylase (carboxylating) | 2 H+ + 5-Phospho-alpha-D-ribose 1-diphosphate + Quinolinate -> CO2 + Nicotinate D-ribonucleotide + Diphosphate | cytosol | 2.4.2.19 | WP_056554019.1 | -
L-aspartate oxidase | L-Aspartate + O2 -> Hydrogen peroxide + H+ + Iminoaspartate | cytosol | 1.4.3.16 | WP_056576763.1 | -
3,4-Dihydroxy-2-butanone-4-phosphate synthase | D-Ribulose 5-phosphate -> 3,4-dihydroxy-2-butanone 4-phosphate + Formate | cytosol | 4.1.99.12 | - | -
Riboflavin synthase | 4-(1-D-Ribitylamino)-5-aminouracil + 3,4-dihydroxy-2-butanone 4-phosphate -> 6,7-Dimethyl-8-(1-D-ribityl)lumazine + 2 H2O + Phosphate | cytosol | 2.5.1.78, 2.5.1.9 | WP_055970385.1 | -
Riboflavin synthase | 2 6,7-Dimethyl-8-(1-D-ribityl)lumazine -> 4-(1-D-Ribitylamino)-5-aminouracil + Riboflavin C17H20N4O6 | cytosol | 2.5.1.9 | WP_055970389.1 | -
Riboflavin kinase | ATP + Riboflavin C17H20N4O6 -> ADP + FMN C17H19N4O9P + H+ | cytosol | 2.7.1.26 | WP_235497751.1 | -
FMN adenylyltransferase | ATP + FMN C17H19N4O9P + H+ -> Flavin adenine dinucleotide oxidized + Diphosphate | cytosol | 2.7.7.2 | WP_235497751.1 | -
FMN reductase | FMN C17H19N4O9P + H+ + Nicotinamide adenine dinucleotide - reduced -> Reduced FMN + Nicotinamide adenine dinucleotide | cytosol | 1.5.1.-, 1.5.1.36, 1.5.1.39, 1.5.1.41, 1.5.1.42 | WP_056574960.1 | -
2,3-dihydroxybenzoylserine hydrolase | 2,3-dihydroxybenzoylserine + H2O -> 2,3-Dihydroxybenzoate + L-Serine | cytosol | - | - | -
2,3-dihydro-2,3-dihydroxybenzoate dehydrogenase | 2,3-Dihydro-2,3-dihydroxybenzoate + Nicotinamide adenine dinucleotide <-> 2,3-Dihydroxybenzoate + H+ + Nicotinamide adenine dinucleotide - reduced | cytosol | 1.3.1.28 | WP_056553816.1 or WP_056575729.1 | -
1-hydroxy-2-methyl-2-(E)-butenyl 4-diphosphate reductase (dmpp) | 1-hydroxy-2-methyl-2-(E)-butenyl 4-diphosphate + H+ + Nicotinamide adenine dinucleotide - reduced -> Dimethylallyl diphosphate + H2O + Nicotinamide adenine dinucleotide | cytosol | 1.17.1.2 | WP_055964747.1 or WP_055965904.1 | -
Dimethylallyltranstransferase | Dimethylallyl diphosphate + Isopentenyl diphosphate -> Geranyl diphosphate + Diphosphate | cytosol | 2.5.1.1 | WP_235497671.1 | -
Geranyltranstransferase | Geranyl diphosphate + Isopentenyl diphosphate -> Farnesyl diphosphate + Diphosphate | cytosol | 2.5.1.10 | WP_055964688.1 | -
Octaprenyl pyrophosphate synthase | Farnesyl diphosphate + 5 Isopentenyl diphosphate -> All-trans-Octaprenyl diphosphate + 5 Diphosphate | cytosol | 2.5.1.90 | - | -
1,4-dihydroxy-2-naphthoate octaprenyltransferase | 1,4-Dihydroxy-2-naphthoate + All-trans-Octaprenyl diphosphate -> 2-Demethylmenaquinone 8 + CO2 + H+ + Diphosphate | cytosol | - | WP_055964010.1 | -
S-adenosylmethione:2-demethylmenaquinone methyltransferase | 2-Demethylmenaquinone 8 + S-Adenosyl-L-methionine -> S-Adenosyl-L-homocysteine + H+ + Menaquinone 8 | cytosol | - | WP_055962119.1 or WP_055964025.1 | -
Isopentenyl-diphosphate D-isomerase | Isopentenyl diphosphate <-> Dimethylallyl diphosphate | cytosol | 5.3.3.2 | WP_235497552.1 | -
1-Deoxy-D-xylulose kinase | ATP + 1-deoxy-D-xylulose -> ADP + 1-deoxy-D-xylulose 5-phosphate + H+ | cytosol | 2.7.1 | WP_055967924.1 or WP_056575251.1 | -
R01195 | Reduced ferredoxin + H+ + Nicotinamide adenine dinucleotide phosphate -> Oxidized ferredoxin + Nicotinamide adenine dinucleotide phosphate - reduced | cytosol | - | WP_055962959.1 or WP_056577494.1 | -
Glutathione oxidoreductase | Oxidized glutathione + H+ + Nicotinamide adenine dinucleotide phosphate - reduced <-> 2 Reduced glutathione + Nicotinamide adenine dinucleotide phosphate | cytosol | 1.8.1.7 | WP_056575147.1 | -
GTP cyclohydrolase I | GTP + H2O -> 2-Amino-4-hydroxy-6-(erythro-1,2,3-trihydroxypropyl)dihydropteridine triphosphate + Formate + H+ | cytosol | 3.5.4.16 | WP_055963852.1 | -
Dihydroneopterin triphosphate pyrophosphatase | 2-Amino-4-hydroxy-6-(erythro-1,2,3-trihydroxypropyl)dihydropteridine triphosphate + H2O -> Dihydroneopterin monophosphate + H+ + Diphosphate | cytosol | 3.6.1.67 | WP_055967111.1 or WP_055968429.1 or WP_056573264.1 or WP_056576220.1 or WP_056576731.1 | -
Dihydroneopterin monophosphate dephosphorylase | Dihydroneopterin monophosphate + H2O -> Dihydroneopterin + Phosphate | cytosol | 3.6.1.- | WP_055966152.1 or WP_055967111.1 or WP_056576220.1 | -
Dihydroneopterin aldolase reversible | Dihydroneopterin <-> 6-hydroxymethyl dihydropterin + Glycolaldehyde | cytosol | 4.1.2.25 | WP_055963858.1 | -
6-hydroxymethyl-dihydropterin pyrophosphokinase | 6-hydroxymethyl dihydropterin + ATP -> 6-hydroxymethyl-dihydropterin pyrophosphate + AMP + H+ | cytosol | 2.7.6.3 | WP_056556076.1 | -
GTP cyclohydrolase II (25drapp) | GTP + 3 H2O -> 2,5-Diamino-6-(ribosylamino)-4-(3H)-pyrimidinone 5'-phosphate + Formate + 2 H+ + Diphosphate | cytosol | 3.5.4.25 | WP_055970387.1 | -
Diaminohydroxyphosphoribosylaminopryrimidine deaminase (25drapp) | 2,5-Diamino-6-(ribosylamino)-4-(3H)-pyrimidinone 5'-phosphate + H2O + H+ -> 5-Amino-6-(5'-phosphoribosylamino)uracil + Ammonium | cytosol | 3.5.4.26 | WP_056555731.1 or WP_056577579.1 | -
5-amino-6-(5-phosphoribosylamino)uracil reductase | 5-Amino-6-(5'-phosphoribosylamino)uracil + H+ + Nicotinamide adenine dinucleotide phosphate - reduced -> 5-Amino-6-(5'-phosphoribitylamino)uracil + Nicotinamide adenine dinucleotide phosphate | cytosol | 1.1.1.193 | WP_056555731.1 or WP_056577579.1 | -
Pyrimidine phosphatase | 5-Amino-6-(5'-phosphoribitylamino)uracil + H2O -> 4-(1-D-Ribitylamino)-5-aminouracil + Phosphate | cytosol | 3.1.3.-, 3.1.3.104 | - | -
GTP diphosphokinase | ATP + GTP -> AMP + Guanosine 3'-diphosphate 5'-triphosphate + H+ | cytosol | 2.7.6.5 | WP_055970591.1 | -
Guanosine 3'-diphosphate 5'-triphosphate 3'-diphosphatase | Guanosine 3'-diphosphate 5'-triphosphate + H2O -> GTP + Diphosphate | cytosol | 3.1.7.2 | WP_056575549.1 | -
Isochorismate synthase | Chorismate <-> Isochorismate | cytosol | 5.4.4.2 | WP_235497414.1 | -
Isochorismatase | H2O + Isochorismate -> 2,3-Dihydro-2,3-dihydroxybenzoate + Pyruvate | cytosol | 3.3.2.1 | WP_056574474.1 | -
2-succinyl-5-enolpyruvyl-6-hydroxy-3-cyclohexene-1-carboxylate synthase | 2-Oxoglutarate + H+ + Isochorismate -> 2-succinyl-5-enolpyruvyl-6-hydroxy-3-cyclohexene-1-carboxylate + CO2 | cytosol | 2.2.1.9 | WP_056573337.1 | -
2-succinyl-6-hydroxy-2,4-cyclohexadiene 1-carboxylate synthase | 2-succinyl-5-enolpyruvyl-6-hydroxy-3-cyclohexene-1-carboxylate -> 2-Succinyl-6-hydroxy-2,4-cyclohexadiene-1-carboxylate + Pyruvate | cytosol | 4.2.99.20 | WP_056573337.1 or WP_056576792.1 | -
O-succinylbenzoate-CoA synthase | 2-Succinyl-6-hydroxy-2,4-cyclohexadiene-1-carboxylate -> H2O + O-Succinylbenzoate | cytosol | 4.2.1.113 | - | -
O-succinylbenzoate-CoA ligase | ATP + Coenzyme A + O-Succinylbenzoate -> AMP + Diphosphate + O-Succinylbenzoyl-CoA | cytosol | 6.2.1.26 | WP_056572935.1 or (WP_082480250.1 and WP_200914371.1) | -
Naphthoate synthase | O-Succinylbenzoyl-CoA -> Coenzyme A + 1,4-Dihydroxy-2-naphthoate | cytosol | 4.1.3.36 | WP_056574993.1 or WP_082480772.1 | -
1-hydroxy-2-methyl-2-(E)-butenyl 4-diphosphate reductase (ipdp) | 1-hydroxy-2-methyl-2-(E)-butenyl 4-diphosphate + H+ + Nicotinamide adenine dinucleotide - reduced -> H2O + Isopentenyl diphosphate + Nicotinamide adenine dinucleotide | cytosol | 1.17.1.2 | WP_055965904.1 | -
L threonine kinase | ATP + L-Threonine -> ADP + H+ + L-Threonine O-3-phosphate | cytosol | 2.7.1.177 | WP_055965729.1 | -
3-methyl-2-oxobutanoate hydroxymethyltransferase | 3-Methyl-2-oxobutanoate + H2O + 5,10-Methylenetetrahydrofolate -> 2-Dehydropantoate + 5,6,7,8-Tetrahydrofolate | cytosol | 2.1.2.11 | WP_235497698.1 | -
2-dehydropantoate 2-reductase | 2-Dehydropantoate + H+ + Nicotinamide adenine dinucleotide phosphate - reduced -> Nicotinamide adenine dinucleotide phosphate + (R)-Pantoate | cytosol | 1.1.1.169 | WP_055967181.1 or WP_056573388.1 | -
NAD diphosphatase | H2O + Nicotinamide adenine dinucleotide -> AMP + 2 H+ + NMN | cytosol | 3.6.1.22, 3.6.1.9 | WP_056575164.1 or WP_056576583.1 or WP_056576771.1 | -
Nicotinamide-nucleotide adenylyltransferase | ATP + H+ + NMN -> Nicotinamide adenine dinucleotide + Diphosphate | cytosol | 2.7.7.1, 2.7.7.18 | WP_055966367.1 | -
Nicotinamide-nucleotide amidase | H2O + NMN -> Ammonium + Nicotinate D-ribonucleotide | cytosol | 3.5.1.42 | WP_056576967.1 | -
NAD kinase | ATP + Nicotinamide adenine dinucleotide -> ADP + H+ + Nicotinamide adenine dinucleotide phosphate | cytosol | 2.7.1.23 | WP_056554777.1 or WP_056556537.1 | -
NAD nucleosidase | H2O + Nicotinamide adenine dinucleotide -> ADPribose + H+ + Nicotinamide | cytosol | 3.2.2.5, 3.2.2.6, 3.5.1.- | - | -
Nicotinamidase | H2O + Nicotinamide -> Nicotinate + Ammonium | cytosol | 3.5.1.19 | WP_056552228.1 or WP_056574474.1 | -
NAD synthase (nh3) | ATP + Deamino-NAD+ + Ammonium -> AMP + H+ + Nicotinamide adenine dinucleotide + Diphosphate | cytosol | 6.3.1.5, 6.3.5.1 | WP_055968391.1 or WP_056555465.1 | -
PDBL_3 | Dihydroxyacetone phosphate + L-Glutamine + D-Ribulose 5-phosphate -> L-Glutamate + 3 H2O + H+ + Phosphate + Pyridoxal 5'-phosphate | cytosol | - | WP_056555068.1 and WP_235497782.1 | -
PDBL_4 | Dihydroxyacetone phosphate + L-Glutamine + Alpha-D-Ribose 5-phosphate -> L-Glutamate + 3 H2O + H+ + Phosphate + Pyridoxal 5'-phosphate | cytosol | - | WP_056555068.1 and WP_235497782.1 | -
Phosphomethylpyrimidine kinase | 4-Amino-2-methyl-5-phosphomethylpyrimidine + ATP -> 2-Methyl-4-amino-5-hydroxymethylpyrimidine diphosphate + ADP | cytosol | 2.7.4.7 | - | -
PNCDC | H+ + N-Pantothenoylcysteine -> CO2 + Pantetheine | cytosol | 4.1.1.30 | WP_056575490.1 | -
Phosphopantothenoylcysteine decarboxylase | N-((R)-4-Phosphopantothenoyl)-L-cysteine + H+ -> CO2 + Pantetheine 4'-phosphate | cytosol | 4.1.1.36 | WP_056577565.1 | -
Pantetheine-phosphate adenylyltransferase | ATP + H+ + Pantetheine 4'-phosphate -> Dephospho-CoA + Diphosphate | cytosol | 2.7.7.3 | WP_055965456.1 | -
Dephospho-CoA kinase | ATP + Dephospho-CoA -> ADP + Coenzyme A + H+ | cytosol | 2.7.1.24 | WP_056576440.1 | -
Guanosine-3',5'-bis(diphosphate) 3'-diphosphatase | H2O + Guanosine 3',5'-bis(diphosphate) -> GDP + Diphosphate | cytosol | 3.1.7.2 | WP_056575549.1 | -
Pyridoxine kinase | ATP + Pyridoxine -> ADP + H+ + Pyridoxine 5'-phosphate | cytosol | 2.7.1.35 | - | -
Pyridoxine 5'-phosphate oxidase | O2 + Pyridoxine 5'-phosphate -> Hydrogen peroxide + Pyridoxal 5'-phosphate | cytosol | 1.4.3.5 | WP_056574745.1 | -
Ribosylnicotinamide kinase | ATP + N Ribosylnicotinamide -> ADP + H+ + NMN | cytosol | 2.7.1.22 | - | -

Subsystem: Cofactor and Prosthetic Group Biosynthesis